Pathway: Carbon metabolism - Mycolicibacterium rhodesiae
KEGG pathway mrh01200
Organism: Mycolicibacterium rhodesiae (Prokaryotes > Bacteria > Actinomycetota > Mycolicibacterium)
Derived from the reference map by orthology, which does not show that the pathway is active here.
Class: Pathway map

[Pentose phosphate pathway (Pentose phosphate cycle) (module M00004, complete in this genome)]
1) beta-D-Glucose 6-phosphate => D-Glucono-1,5-lactone 6-phosphate. beta-D-Glucose 6-phosphate + NADP+ <=> D-Glucono-1,5-lactone 6-phosphate + NADPH + H+ (R02736, EC 1.1.1.363, 1.1.1.49). Catalysed by glucose-6-phosphate 1-dehydrogenase: MycrhN_0681, MycrhN_3436, MycrhN_5319. Alternatively: beta-D-Glucose 6-phosphate + NAD+ <=> D-Glucono-1,5-lactone 6-phosphate + NADH + H+ (R10907, EC 1.1.1.363). Catalysed by glucose-6-phosphate 1-dehydrogenase: MycrhN_0681, MycrhN_3436, MycrhN_5319.
2) D-Glucono-1,5-lactone 6-phosphate => 6-Phospho-D-gluconate. D-Glucono-1,5-lactone 6-phosphate + H2O <=> 6-Phospho-D-gluconate (R02035, EC 3.1.1.31). Catalysed by 6-phosphogluconolactonase: MycrhN_5321.
3) 6-Phospho-D-gluconate => D-Ribulose 5-phosphate. 6-Phospho-D-gluconate + NADP+ <=> D-Ribulose 5-phosphate + CO2 + NADPH + H+ (R01528, EC 1.1.1.44). Catalysed by 6-phosphogluconate dehydrogenase: MycrhN_1821, MycrhN_3435, MycrhN_4828. Alternatively: 6-Phospho-D-gluconate + NAD+ <=> D-Ribulose 5-phosphate + CO2 + NADH + H+ (R10221, EC 1.1.1.343). Catalysed by 6-phosphogluconate dehydrogenase: MycrhN_1821, MycrhN_3435, MycrhN_4828.
4) D-Ribulose 5-phosphate <=> D-Xylulose 5-phosphate (R01529, EC 5.1.3.1). Catalysed by ribulose-phosphate 3-epimerase: MycrhN_5358.
5) From the product of step 3: D-Ribulose 5-phosphate <=> D-Ribose 5-phosphate. D-Ribose 5-phosphate <=> D-Ribulose 5-phosphate (R01056, EC 5.3.1.6). Catalysed by ribose 5-phosphate isomerase B: MycrhN_4124.
6) D-Ribose 5-phosphate + D-Xylulose 5-phosphate <=> Sedoheptulose 7-phosphate + D-Glyceraldehyde 3-phosphate. Sedoheptulose 7-phosphate + D-Glyceraldehyde 3-phosphate <=> D-Ribose 5-phosphate + D-Xylulose 5-phosphate (R01641, EC 2.2.1.1). Catalysed by transketolase: MycrhN_5317.
7) Sedoheptulose 7-phosphate + D-Glyceraldehyde 3-phosphate <=> D-Erythrose 4-phosphate + D-Fructose 6-phosphate (R08575, EC 2.2.1.2). Catalysed by transaldolase: MycrhN_0183, MycrhN_5318.
8) D-Erythrose 4-phosphate + D-Xylulose 5-phosphate <=> D-Fructose 6-phosphate + D-Glyceraldehyde 3-phosphate. D-Fructose 6-phosphate + D-Glyceraldehyde 3-phosphate <=> D-Erythrose 4-phosphate + D-Xylulose 5-phosphate (R01067, EC 2.2.1.1). Catalysed by transketolase: MycrhN_5317.
9) D-Fructose 6-phosphate <=> alpha-D-Glucose 6-phosphate. alpha-D-Glucose 6-phosphate <=> D-Fructose 6-phosphate (R13199, EC 5.3.1.9). Catalysed by glucose-6-phosphate isomerase: MycrhN_3308.
10) alpha-D-Glucose 6-phosphate <=> beta-D-Glucose 6-phosphate (R02739, EC 5.3.1.9). Catalysed by glucose-6-phosphate isomerase: MycrhN_3308.

[Glycolysis (Embden-Meyerhof pathway), glucose => pyruvate (module M00001, complete in this genome)]
1) alpha-D-Glucose => alpha-D-Glucose 6-phosphate. ATP + alpha-D-Glucose <=> ADP + alpha-D-Glucose 6-phosphate (R01786, EC 2.7.1.2). Catalysed by glucokinase: MycrhN_0750. Alternatively: Polyphosphate + alpha-D-Glucose <=> Polyphosphate + alpha-D-Glucose 6-phosphate (R02189, EC 2.7.1.63). Catalysed by polyphosphate glucokinase: MycrhN_5563.
2) alpha-D-Glucose 6-phosphate <=> D-Fructose 6-phosphate. Reaction R13199 (MycrhN_3308), as in step 9 of module M00004.
3) D-Fructose 6-phosphate => D-Fructose 1,6-bisphosphate. ATP + D-Fructose 6-phosphate <=> ADP + D-Fructose 1,6-bisphosphate (R00756, EC 2.7.1.11). Catalysed by 6-phosphofructokinase 2: MycrhN_0035; ATP-dependent phosphofructokinase / diphosphate-dependent phosphofructokinase: MycrhN_5934.
4) D-Fructose 1,6-bisphosphate <=> Glycerone phosphate + D-Glyceraldehyde 3-phosphate (R01068, EC 4.1.2.13). Catalysed by fructose-bisphosphate aldolase, class I: MycrhN_4628; fructose-bisphosphate aldolase, class II: MycrhN_1317.
5) Glycerone phosphate <=> D-Glyceraldehyde 3-phosphate. D-Glyceraldehyde 3-phosphate <=> Glycerone phosphate (R01015, EC 5.3.1.1). Catalysed by triosephosphate isomerase (TIM): MycrhN_5332.
6) D-Glyceraldehyde 3-phosphate <=> 3-Phospho-D-glyceroyl phosphate. D-Glyceraldehyde 3-phosphate + Orthophosphate + NAD+ <=> 3-Phospho-D-glyceroyl phosphate + NADH + H+ (R01061, EC 1.2.1.12). Catalysed by glyceraldehyde 3-phosphate dehydrogenase (phosphorylating): MycrhN_0027, MycrhN_5334.
7) 3-Phospho-D-glyceroyl phosphate <=> 3-Phospho-D-glycerate. ATP + 3-Phospho-D-glycerate <=> ADP + 3-Phospho-D-glyceroyl phosphate (R01512, EC 2.7.2.3). Catalysed by phosphoglycerate kinase: MycrhN_5333.
8) 3-Phospho-D-glycerate <=> 2-Phospho-D-glycerate. 2-Phospho-D-glycerate <=> 3-Phospho-D-glycerate (R01518, EC 5.4.2.11). Catalysed by 2,3-bisphosphoglycerate-dependent phosphoglycerate mutase: MycrhN_1121.
9) 2-Phospho-D-glycerate <=> Phosphoenolpyruvate. 2-Phospho-D-glycerate <=> Phosphoenolpyruvate + H2O (R00658, EC 4.2.1.11). Catalysed by enolase 1/2/3: MycrhN_3423.
10) Phosphoenolpyruvate => Pyruvate. ATP + Pyruvate <=> ADP + Phosphoenolpyruvate (R00200, EC 2.7.1.40). Catalysed by pyruvate kinase: MycrhN_4579.

[Citrate cycle (TCA cycle, Krebs cycle) (module M00009, complete in this genome)]
1) Acetyl-CoA + Oxaloacetate <=> Citrate. Citrate + CoA <=> Acetyl-CoA + H2O + Oxaloacetate (R00351, EC 2.3.3.1). Catalysed by citrate synthase: MycrhN_2654, MycrhN_2658.
2) Citrate => Isocitrate. Citrate <=> cis-Aconitate + H2O (R01325, EC 4.2.1.3). Catalysed by aconitate hydratase: MycrhN_0168, MycrhN_5289. Then: Isocitrate <=> cis-Aconitate + H2O (R01900, EC 4.2.1.3). Catalysed by aconitate hydratase: MycrhN_0168, MycrhN_5289. Alternatively: Citrate <=> Isocitrate (R01324, EC 4.2.1.3). Catalysed by aconitate hydratase: MycrhN_0168, MycrhN_5289.
3) Isocitrate => 2-Oxoglutarate. Isocitrate + NADP+ <=> Oxalosuccinate + NADPH + H+ (R01899, EC 1.1.1.42). Catalysed by isocitrate dehydrogenase: MycrhN_0518. Then: Oxalosuccinate <=> 2-Oxoglutarate + CO2 (R00268, EC 1.1.1.42). Catalysed by isocitrate dehydrogenase: MycrhN_0518. Alternatively: Isocitrate + NADP+ <=> 2-Oxoglutarate + CO2 + NADPH + H+ (R00267, EC 1.1.1.42). Catalysed by isocitrate dehydrogenase: MycrhN_0518.
4) 2-Oxoglutarate + Enzyme N6-(lipoyl)lysine => [Dihydrolipoyllysine-residue succinyltransferase] S-succinyldihydrolipoyllysine. 2-Oxoglutarate + Thiamin diphosphate <=> 3-Carboxy-1-hydroxypropyl-ThPP + CO2 (R00621, EC 1.2.4.2). Catalysed by multifunctional 2-oxoglutarate metabolism enzyme: MycrhN_3717. Then: 3-Carboxy-1-hydroxypropyl-ThPP + Enzyme N6-(lipoyl)lysine <=> [Dihydrolipoyllysine-residue succinyltransferase] S-succinyldihydrolipoyllysine + Thiamin diphosphate (R03316, EC 1.2.4.2). Catalysed by multifunctional 2-oxoglutarate metabolism enzyme: MycrhN_3717. Alternatively: 2-Oxoglutarate + Enzyme N6-(lipoyl)lysine <=> [Dihydrolipoyllysine-residue succinyltransferase] S-succinyldihydrolipoyllysine + CO2 (R01700, EC 1.2.4.2). Catalysed by multifunctional 2-oxoglutarate metabolism enzyme: MycrhN_3717.
5) [Dihydrolipoyllysine-residue succinyltransferase] S-succinyldihydrolipoyllysine => Succinyl-CoA + Enzyme N6-(dihydrolipoyl)lysine. Succinyl-CoA + Enzyme N6-(dihydrolipoyl)lysine <=> CoA + [Dihydrolipoyllysine-residue succinyltransferase] S-succinyldihydrolipoyllysine (R02570, EC 2.3.1.61). Catalysed by multifunctional 2-oxoglutarate metabolism enzyme: MycrhN_3717.
6) Enzyme N6-(dihydrolipoyl)lysine => Enzyme N6-(lipoyl)lysine. Enzyme N6-(dihydrolipoyl)lysine + NAD+ <=> Enzyme N6-(lipoyl)lysine + NADH + H+ (R07618, EC 1.8.1.4). Catalysed by dihydrolipoyl dehydrogenase: MycrhN_1181.
  Alternative to steps 4-5: 2-Oxoglutarate <=> Succinyl-CoA. 2 Reduced ferredoxin + Succinyl-CoA + CO2 + 2 H+ <=> 2 Oxidized ferredoxin + 2-Oxoglutarate + CoA (R01197, EC 1.2.7.11, 1.2.7.3). Catalysed by 2-oxoglutarate/2-oxoacid ferredoxin oxidoreductase subunit alpha: MycrhN_4197; 2-oxoglutarate/2-oxoacid ferredoxin oxidoreductase subunit beta: MycrhN_4198.
7) Succinyl-CoA <=> Succinate. ATP + Succinate + CoA <=> ADP + Orthophosphate + Succinyl-CoA (R00405, EC 6.2.1.5). Catalysed by succinyl-CoA synthetase alpha subunit: MycrhN_3316; succinyl-CoA synthetase beta subunit: MycrhN_3315.
8) Succinate <=> Fumarate. Quinone + Succinate <=> Hydroquinone + Fumarate (R02164, EC 1.3.5.1). Catalysed by succinate dehydrogenase flavoprotein subunit: MycrhN_0174, MycrhN_0502, MycrhN_1469, MycrhN_3155; succinate dehydrogenase iron-sulfur subunit: MycrhN_0173, MycrhN_0503, MycrhN_1470; succinate dehydrogenase cytochrome b subunit: MycrhN_0175, MycrhN_0500; succinate dehydrogenase membrane anchor subunit: MycrhN_0501.
9) Fumarate <=> (S)-Malate. (S)-Malate <=> Fumarate + H2O (R01082, EC 4.2.1.2). Catalysed by fumarate hydratase, class II: MycrhN_3538.
10) (S)-Malate <=> Oxaloacetate. (S)-Malate + NAD+ <=> Oxaloacetate + NADH + H+ (R00342, EC 1.1.1.37). Catalysed by malate dehydrogenase: MycrhN_3713.

[Glyoxylate cycle (module M00012, complete in this genome)]
1) Acetyl-CoA + Oxaloacetate <=> Citrate. Reaction R00351 (MycrhN_2654, MycrhN_2658), as in step 1 of module M00009.
2) Citrate => cis-Aconitate. Reaction R01325 (MycrhN_0168, MycrhN_5289), as in step 2 of module M00009.
3) cis-Aconitate => Isocitrate. Reaction R01900 (MycrhN_0168, MycrhN_5289), as in step 2 of module M00009.
4) Isocitrate => Glyoxylate. Isocitrate <=> Succinate + Glyoxylate (R00479, EC 4.1.3.1). Catalysed by isocitrate/methylisocitrate lyase: MycrhN_1176, MycrhN_4982.
5) Acetyl-CoA + Glyoxylate <=> (S)-Malate. (S)-Malate + CoA <=> Acetyl-CoA + H2O + Glyoxylate (R00472, EC 2.3.3.9). Catalysed by malate synthase: MycrhN_4823.
6) (S)-Malate <=> Oxaloacetate. Reaction R00342 (MycrhN_3713), as in step 10 of module M00009.

[Glycine cleavage system (module M00621, complete in this genome)]
1) Glycine + Lipoylprotein <=> [Protein]-S8-aminomethyldihydrolipoyllysine + CO2 (R03425, EC 1.4.4.2). Catalysed by glycine cleavage system P protein (glycine dehydrogenase): MycrhN_4819.
2) [Protein]-S8-aminomethyldihydrolipoyllysine + Tetrahydrofolate <=> Dihydrolipoylprotein + 5,10-Methylenetetrahydrofolate + Ammonia (R04125, EC 2.1.2.10). Catalysed by glycine cleavage system T protein (aminomethyltransferase): MycrhN_4497.
3) Dihydrolipoylprotein => Lipoylprotein. Dihydrolipoylprotein + NAD+ <=> Lipoylprotein + NADH + H+ (R03815, EC 1.8.1.4). Catalysed by dihydrolipoyl dehydrogenase: MycrhN_1181.
4) From the substrate of step 2: Glycine + Tetrahydrofolate => Ammonia + 5,10-Methylenetetrahydrofolate. Glycine + Tetrahydrofolate + NAD+ <=> 5,10-Methylenetetrahydrofolate + Ammonia + CO2 + NADH + H+ (R01221, EC 1.4.1.27). Catalysed by glycine cleavage system P protein (glycine dehydrogenase): MycrhN_4819; dihydrolipoyl dehydrogenase: MycrhN_1181; glycine cleavage system T protein (aminomethyltransferase): MycrhN_4497; glycine cleavage system H protein: MycrhN_4814.

[Serine biosynthesis, glycerate-3P => serine (module M00020, complete in this genome)]
1) 3-Phospho-D-glycerate => 3-Phosphonooxypyruvate. 3-Phospho-D-glycerate + NAD+ <=> 3-Phosphonooxypyruvate + NADH + H+ (R01513, EC 1.1.1.95). Catalysed by D-3-phosphoglycerate dehydrogenase / 2-oxoglutarate reductase: MycrhN_0662, MycrhN_5919, MycrhN_6178.
2) 3-Phosphonooxypyruvate => O-Phospho-L-serine. O-Phospho-L-serine + 2-Oxoglutarate <=> 3-Phosphonooxypyruvate + L-Glutamate (R04173, EC 2.6.1.52). Catalysed by phosphoserine aminotransferase: MycrhN_2645.
3) O-Phospho-L-serine => L-Serine. O-Phospho-L-serine + H2O <=> L-Serine + Orthophosphate (R00582, EC 3.1.3.3). Catalysed by phosphoserine phosphatase: MycrhN_5973.

[Propanoyl-CoA metabolism, propanoyl-CoA => succinyl-CoA (module M00741, complete in this genome)]
1) Propanoyl-CoA => (S)-Methylmalonyl-CoA. ATP + Propanoyl-CoA + HCO3- <=> ADP + Orthophosphate + (S)-Methylmalonyl-CoA (R01859, EC 6.4.1.3). Catalysed by acetyl-CoA/propionyl-CoA/long-chain acyl-CoA carboxylase, biotin carboxylase, biotin carboxyl carrier protein: MycrhN_0444; acetyl-CoA/propionyl-CoA carboxylase carboxyl transferase subunit: MycrhN_4433; propionyl-CoA/long-chain acyl-CoA carboxylase carboxyl transferase subunit: MycrhN_0437; acyl-CoA carboxylase epsilon subunit: MycrhN_0438.
2) (S)-Methylmalonyl-CoA => (R)-Methylmalonyl-CoA. (R)-Methylmalonyl-CoA <=> (S)-Methylmalonyl-CoA (R02765, EC 5.1.99.1). Catalysed by methylmalonyl-CoA/ethylmalonyl-CoA epimerase: MycrhN_3849.
3) (R)-Methylmalonyl-CoA <=> Succinyl-CoA (R00833, EC 5.4.99.2). Catalysed by methylmalonyl-CoA mutase: MycrhN_5272, MycrhN_5273; methylmalonyl-CoA mutase, N-terminal domain: MycrhN_3894; methylmalonyl-CoA mutase, C-terminal domain: MycrhN_3895.

[Pyruvate oxidation, pyruvate => acetyl-CoA (module M00307, complete in this genome)]
1) Pyruvate + Thiamin diphosphate => 2-(alpha-Hydroxyethyl)thiamine diphosphate. Pyruvate + Thiamin diphosphate <=> 2-(alpha-Hydroxyethyl)thiamine diphosphate + CO2 (R00014, EC 1.2.4.1). Catalysed by pyruvate dehydrogenase E1 component: MycrhN_4439.
2) 2-(alpha-Hydroxyethyl)thiamine diphosphate + Enzyme N6-(lipoyl)lysine <=> [Dihydrolipoyllysine-residue acetyltransferase] S-acetyldihydrolipoyllysine + Thiamin diphosphate (R03270, EC 1.2.4.1). Catalysed by pyruvate dehydrogenase E1 component: MycrhN_4439.
3) [Dihydrolipoyllysine-residue acetyltransferase] S-acetyldihydrolipoyllysine => Acetyl-CoA + Enzyme N6-(dihydrolipoyl)lysine. Acetyl-CoA + Enzyme N6-(dihydrolipoyl)lysine <=> CoA + [Dihydrolipoyllysine-residue acetyltransferase] S-acetyldihydrolipoyllysine (R02569, EC 2.3.1.12). Catalysed by pyruvate dehydrogenase E2 component (dihydrolipoyllysine-residue acetyltransferase): MycrhN_4492.
  Alternative to steps 1-3: Pyruvate => Acetyl-CoA. Pyruvate + CoA + NAD+ <=> Acetyl-CoA + CO2 + NADH + H+ (R00209, EC 1.2.1.104). Catalysed by pyruvate dehydrogenase E1 component: MycrhN_4439; dihydrolipoyl dehydrogenase: MycrhN_1181; pyruvate dehydrogenase E2 component (dihydrolipoyllysine-residue acetyltransferase): MycrhN_4492. Alternatively: 2 Reduced ferredoxin + Acetyl-CoA + CO2 + 2 H+ <=> 2 Oxidized ferredoxin + Pyruvate + CoA (R01196, EC 1.2.7.1, 1.2.7.11). Catalysed by 2-oxoglutarate/2-oxoacid ferredoxin oxidoreductase subunit alpha: MycrhN_4197; 2-oxoglutarate/2-oxoacid ferredoxin oxidoreductase subunit beta: MycrhN_4198; pyruvate-ferredoxin/flavodoxin oxidoreductase: MycrhN_0030. Alternatively: Pyruvate + CoA + Oxidized flavodoxin <=> Acetyl-CoA + CO2 + Reduced flavodoxin (R10866, EC 1.2.8.1). Catalysed by pyruvate-ferredoxin/flavodoxin oxidoreductase: MycrhN_0030.
4) Enzyme N6-(dihydrolipoyl)lysine => Enzyme N6-(lipoyl)lysine. Reaction R07618 (MycrhN_1181), as in step 6 of module M00009.

[Phosphate acetyltransferase-acetate kinase pathway, acetyl-CoA => acetate (module M00579, complete in this genome)]
1) Acetyl-CoA <=> Acetyl phosphate. Acetyl-CoA + Orthophosphate <=> CoA + Acetyl phosphate (R00230, EC 2.3.1.8). Catalysed by phosphate acetyltransferase: MycrhN_1270.
2) Acetyl phosphate <=> Acetate. ATP + Acetate <=> ADP + Acetyl phosphate (R00315, EC 2.7.2.1). Catalysed by acetate kinase: MycrhN_1269.

[Reductive citrate cycle (Arnon-Buchanan cycle) (module M00173, partly present)]
1) Acetyl-CoA <=> Pyruvate. Reaction R01196 (MycrhN_4197, MycrhN_4198, MycrhN_0030), as in the alternative to steps 1-3 of module M00307. Alternatively: Reaction R10866 (MycrhN_0030), as in the alternative to steps 1-3 of module M00307.
2) Pyruvate => Phosphoenolpyruvate. ATP + Pyruvate + H2O <=> AMP + Phosphoenolpyruvate + Orthophosphate (R00199, EC 2.7.9.2). Catalysed by pyruvate, water dikinase: MycrhN_0028.
3) Phosphoenolpyruvate => Oxaloacetate. Orthophosphate + Oxaloacetate <=> H2O + Phosphoenolpyruvate + CO2 (R00345, EC 4.1.1.31). Catalysed by phosphoenolpyruvate carboxylase: MycrhN_5330.
  Alternative to steps 2-3: Pyruvate => Oxaloacetate. ATP + Pyruvate + HCO3- <=> ADP + Orthophosphate + Oxaloacetate (R00344, EC 6.4.1.1). Catalysed by pyruvate carboxylase: MycrhN_5874.
4) Oxaloacetate <=> (S)-Malate. Reaction R00342 (MycrhN_3713), as in step 10 of module M00009.
5) (S)-Malate <=> Fumarate. Reaction R01082 (MycrhN_3538), as in step 9 of module M00009.
6) Fumarate <=> Succinate. Reaction R02164 (MycrhN_0174, MycrhN_0502, MycrhN_1469, MycrhN_3155, MycrhN_0173, MycrhN_0503, MycrhN_1470, MycrhN_0175, MycrhN_0500, MycrhN_0501), as in step 8 of module M00009.
7) Succinate <=> Succinyl-CoA. Reaction R00405 (MycrhN_3316, MycrhN_3315), as in step 7 of module M00009.
8) Succinyl-CoA <=> 2-Oxoglutarate. Reaction R01197 (MycrhN_4197, MycrhN_4198), as in the alternative to steps 4-5 of module M00009.
9) 2-Oxoglutarate <=> Isocitrate. Reaction R00267 (MycrhN_0518), as in step 3 of module M00009.
10) Isocitrate => cis-Aconitate. Reaction R01900 (MycrhN_0168, MycrhN_5289), as in step 2 of module M00009.
11) cis-Aconitate => Citrate. Reaction R01325 (MycrhN_0168, MycrhN_5289), as in step 2 of module M00009.
12) Citrate => (3S)-Citryl-CoA. Reaction R01322. No gene is listed for this step.
13) (3S)-Citryl-CoA => Oxaloacetate + Acetyl-CoA. Reaction R00354. No gene is listed for this step.

[Reductive pentose phosphate cycle (Calvin cycle) (module M00165, partly present)]
1) CO2 + D-Ribulose 1,5-bisphosphate => 3-Phospho-D-glycerate. Reaction R00024. No gene is listed for this step.
2) 3-Phospho-D-glycerate <=> 3-Phospho-D-glyceroyl phosphate. Reaction R01512 (MycrhN_5333), as in step 7 of module M00001.
3) 3-Phospho-D-glyceroyl phosphate <=> D-Glyceraldehyde 3-phosphate. Reaction R01061 (MycrhN_0027, MycrhN_5334), as in step 6 of module M00001.
4) D-Glyceraldehyde 3-phosphate <=> Glycerone phosphate. Reaction R01015 (MycrhN_5332), as in step 5 of module M00001.
5) D-Glyceraldehyde 3-phosphate + Glycerone phosphate <=> D-Fructose 1,6-bisphosphate. Reaction R01068 (MycrhN_4628, MycrhN_1317), as in step 4 of module M00001.
6) D-Fructose 1,6-bisphosphate => D-Fructose 6-phosphate. D-Fructose 1,6-bisphosphate + H2O <=> D-Fructose 6-phosphate + Orthophosphate (R00762, EC 3.1.3.11). Catalysed by fructose-1,6-bisphosphatase II: MycrhN_3539.
7) D-Fructose 6-phosphate + D-Glyceraldehyde 3-phosphate <=> D-Erythrose 4-phosphate + D-Xylulose 5-phosphate. Reaction R01067 (MycrhN_5317), as in step 8 of module M00004.
8) D-Erythrose 4-phosphate + Glycerone phosphate => Sedoheptulose 1,7-bisphosphate. Sedoheptulose 1,7-bisphosphate <=> Glycerone phosphate + D-Erythrose 4-phosphate (R01829, EC 4.1.2.13). Catalysed by fructose-bisphosphate aldolase, class I: MycrhN_4628; fructose-bisphosphate aldolase, class II: MycrhN_1317.
9) From the product of step 7: D-Erythrose 4-phosphate + D-Fructose 6-phosphate <=> Sedoheptulose 7-phosphate + D-Glyceraldehyde 3-phosphate. Reaction R08575 (MycrhN_0183, MycrhN_5318), as in step 7 of module M00004.
10) From the product of step 8: Sedoheptulose 1,7-bisphosphate => Sedoheptulose 7-phosphate. Reaction R01845. No gene is listed for this step.
11) Sedoheptulose 7-phosphate + D-Glyceraldehyde 3-phosphate <=> D-Ribose 5-phosphate + D-Xylulose 5-phosphate. Reaction R01641 (MycrhN_5317), as in step 6 of module M00004.
12) D-Ribose 5-phosphate <=> D-Ribulose 5-phosphate. Reaction R01056 (MycrhN_4124), as in step 5 of module M00004.
13) From the product of step 11: D-Xylulose 5-phosphate <=> D-Ribulose 5-phosphate. Reaction R01529 (MycrhN_5358), as in step 4 of module M00004.
14) D-Ribulose 5-phosphate => D-Ribulose 1,5-bisphosphate. Reaction R01523. No gene is listed for this step.

[Further reactions]
  Acetyl-CoA => Malonyl-CoA. ATP + Acetyl-CoA + HCO3- <=> ADP + Orthophosphate + Malonyl-CoA (R00742, EC 6.4.1.2). Catalysed by acetyl-CoA carboxylase biotin carboxyl carrier protein: MycrhN_0364; acetyl-CoA/propionyl-CoA/long-chain acyl-CoA carboxylase, biotin carboxylase, biotin carboxyl carrier protein: MycrhN_0444; acetyl-CoA/propionyl-CoA carboxylase carboxyl transferase subunit: MycrhN_4433.
  3-Hydroxypropionyl-CoA => Propenoyl-CoA. 3-Hydroxypropionyl-CoA <=> Propenoyl-CoA + H2O (R03045, EC 4.2.1.17). Catalysed by 3-hydroxyacyl-CoA dehydrogenase / enoyl-CoA hydratase / 3-hydroxybutyryl-CoA epimerase: MycrhN_2617.
  2-Methylfumaryl-CoA <=> 3-Methylfumaryl-CoA (R09283, EC 5.4.1.3). Catalysed by 2-methylfumaryl-CoA isomerase: MycrhN_5794.
  Crotonoyl-CoA <=> (S)-3-Hydroxybutanoyl-CoA. (S)-3-Hydroxybutanoyl-CoA <=> Crotonoyl-CoA + H2O (R03026, EC 4.2.1.150, 4.2.1.17). Catalysed by short-chain-enoyl-CoA hydratase: MycrhN_0135; 3-hydroxyacyl-CoA dehydrogenase / enoyl-CoA hydratase / 3-hydroxybutyryl-CoA epimerase: MycrhN_2617.
  (S)-3-Hydroxybutanoyl-CoA <=> Acetoacetyl-CoA. (S)-3-Hydroxybutanoyl-CoA + NAD+ <=> Acetoacetyl-CoA + NADH + H+ (R01975, EC 1.1.1.35). Catalysed by 3-hydroxyacyl-CoA dehydrogenase / enoyl-CoA hydratase / 3-hydroxybutyryl-CoA epimerase: MycrhN_2617.
  Acetoacetyl-CoA <=> Acetyl-CoA. 2 Acetyl-CoA <=> CoA + Acetoacetyl-CoA (R00238, EC 2.3.1.16, 2.3.1.9). Catalysed by acetyl-CoA C-acetyltransferase: MycrhN_0943, MycrhN_1482, MycrhN_2269, MycrhN_2285, MycrhN_2312, MycrhN_2616, MycrhN_3024, MycrhN_3108, MycrhN_3317, MycrhN_3510, MycrhN_3850, MycrhN_4854, MycrhN_5191, MycrhN_6068, MycrhN_6080.
  (2S)-Ethylmalonyl-CoA <=> (2R)-Ethylmalonyl-CoA (R09979, EC 5.1.99.1). Catalysed by methylmalonyl-CoA/ethylmalonyl-CoA epimerase: MycrhN_3849.
  Hydrogen peroxide => Oxygen. 2 Hydrogen peroxide <=> Oxygen + 2 H2O (R00009, EC 1.11.1.6). Catalysed by catalase: MycrhN_0198, MycrhN_1768, MycrhN_2091, MycrhN_2095.
  Glycine => L-Serine. 5,10-Methylenetetrahydrofolate + Glycine + H2O <=> Tetrahydrofolate + L-Serine (R00945, EC 2.1.2.1). Catalysed by glycine hydroxymethyltransferase: MycrhN_3533.
  (S)-Malate <=> Pyruvate. (S)-Malate + NAD+ <=> Pyruvate + CO2 + NADH + H+ (R00214, EC 1.1.1.38). Catalysed by malate dehydrogenase (oxaloacetate-decarboxylating): MycrhN_3714, MycrhN_5537.
  5,10-Methylenetetrahydromethanopterin => 5-Methyl-5,6,7,8-tetrahydromethanopterin. 5,10-Methylenetetrahydromethanopterin + Reduced coenzyme F420 <=> 5-Methyl-5,6,7,8-tetrahydromethanopterin + Coenzyme F420 (R04464, EC 1.5.98.2). Catalysed by 5,10-methylenetetrahydromethanopterin reductase: MycrhN_3896.
  Acetate => Acetyl-CoA. ATP + Acetate + CoA <=> AMP + Diphosphate + Acetyl-CoA (R00235, EC 6.2.1.1). Catalysed by acetyl-CoA synthetase: MycrhN_2146, MycrhN_3074.
  10-Formyltetrahydrofolate => 5,10-Methenyltetrahydrofolate. 5,10-Methenyltetrahydrofolate + H2O <=> 10-Formyltetrahydrofolate + H+ (R01655, EC 3.5.4.9). Catalysed by methylenetetrahydrofolate dehydrogenase (NADP+) / methenyltetrahydrofolate cyclohydrolase: MycrhN_0523.
  5,10-Methenyltetrahydrofolate => 5,10-Methylenetetrahydrofolate. 5,10-Methylenetetrahydrofolate + NADP+ <=> 5,10-Methenyltetrahydrofolate + NADPH (R01220, EC 1.5.1.5). Catalysed by methylenetetrahydrofolate dehydrogenase (NADP+) / methenyltetrahydrofolate cyclohydrolase: MycrhN_0523.
  Propanoyl-CoA => Propenoyl-CoA. Propanoyl-CoA + Oxygen <=> Propenoyl-CoA + Hydrogen peroxide (R12356, EC 1.3.3.6). Catalysed by acyl-CoA oxidase: MycrhN_4360.
  3-Oxopropanoate => Acetyl-CoA. 3-Oxopropanoate + CoA + NAD+ <=> Acetyl-CoA + CO2 + NADH + H+ (R00705, EC 1.2.1.18, 1.2.1.27). Catalysed by malonate-semialdehyde dehydrogenase (acetylating) / methylmalonate-semialdehyde dehydrogenase: MycrhN_0639, MycrhN_4156.
  3-Oxopropanoate => Acetyl-CoA. 3-Oxopropanoate + CoA + NADP+ <=> Acetyl-CoA + CO2 + NADPH + H+ (R00706, EC 1.2.1.18). Catalysed by malonate-semialdehyde dehydrogenase (acetylating) / methylmalonate-semialdehyde dehydrogenase: MycrhN_0639, MycrhN_4156.
  O-Acetyl-L-serine + Hydrogen sulfide => L-Cysteine. O-Acetyl-L-serine + Hydrogen sulfide <=> L-Cysteine + Acetate (R00897, EC 2.5.1.47). Catalysed by cysteine synthase: MycrhN_0561.
  Methane => Methanol. Methane + Hydroquinone + Oxygen <=> Methanol + Quinone + H2O (R09518, EC 1.14.18.3). Catalysed by methane monooxygenase subunit A: MycrhN_3041; methane/ammonia monooxygenase subunit B: MycrhN_3042; methane/ammonia monooxygenase subunit C: MycrhN_3040.
  D-Ribose 5-phosphate <=> 5-Phospho-alpha-D-ribose 1-diphosphate. ATP + D-Ribose 5-phosphate <=> AMP + 5-Phospho-alpha-D-ribose 1-diphosphate (R01049, EC 2.7.6.1). Catalysed by ribose-phosphate pyrophosphokinase: MycrhN_3415.
  (Z)-But-2-ene-1,2,3-tricarboxylate <=> (2S,3R)-3-Hydroxybutane-1,2,3-tricarboxylate. (2S,3R)-3-Hydroxybutane-1,2,3-tricarboxylate <=> (Z)-But-2-ene-1,2,3-tricarboxylate + H2O (R04425, EC 4.2.1.99). Catalysed by aconitate hydratase A / 2-methylisocitrate dehydratase: MycrhN_0168, MycrhN_5289.
  Butanoyl-CoA => Crotonoyl-CoA. Butanoyl-CoA + FAD <=> FADH2 + Crotonoyl-CoA (R01175, EC 1.3.3.6). Catalysed by acyl-CoA oxidase: MycrhN_4360.
  (S)-3-Hydroxybutanoyl-CoA <=> Acetoacetyl-CoA. (S)-3-Hydroxybutanoyl-CoA + NADP+ <=> Acetoacetyl-CoA + NADPH + H+ (R01976, EC 1.1.1.157). Catalysed by 3-hydroxybutyryl-CoA dehydrogenase: MycrhN_1175.
  2-Oxoglutarate => Succinyl-CoA. 2-Oxoglutarate + CoA + NAD+ <=> Succinyl-CoA + CO2 + NADH + H+ (R08549, EC 1.2.1.105). Catalysed by dihydrolipoyl dehydrogenase: MycrhN_1181; multifunctional 2-oxoglutarate metabolism enzyme: MycrhN_3717.
  alpha-D-Glucose 6-phosphate <=> beta-D-Fructose 6-phosphate (R02740, EC 5.3.1.9). Catalysed by glucose-6-phosphate isomerase: MycrhN_3308.
  L-Serine => Ammonia + Pyruvate. L-Serine <=> Pyruvate + Ammonia (R00220, EC 4.3.1.19). Catalysed by threonine dehydratase: MycrhN_4936, MycrhN_5246.
  D-Gluconic acid => 6-Phospho-D-gluconate. ATP + D-Gluconic acid <=> ADP + 6-Phospho-D-gluconate (R01737, EC 2.7.1.12). Catalysed by gluconokinase: MycrhN_5046.
  Formaldehyde => Formate. 2 Formaldehyde + H2O <=> Formate + Methanol (R00614, EC 1.2.98.1). Catalysed by formaldehyde dismutase / methanol dehydrogenase: MycrhN_3030.
  Formaldehyde => Formate. S-(Hydroxymethyl)glutathione + NAD+ <=> S-Formylglutathione + NADH + H+ (R06983, EC 1.1.1.284). Catalysed by S-(hydroxymethyl)glutathione dehydrogenase / alcohol dehydrogenase: MycrhN_2407.
  D-Glucono-1,5-lactone => D-Gluconic acid. D-Glucono-1,5-lactone + H2O <=> D-Gluconic acid (R01519, EC 3.1.1.17). Catalysed by gluconolactonase: MycrhN_0105.

[Modules complete in this genome]
  Serine biosynthesis, glycerate-3P => serine (M00020)
  Citrate cycle, first carbon oxidation, oxaloacetate => 2-oxoglutarate (M00010)
  Citrate cycle, second carbon oxidation, 2-oxoglutarate => oxaloacetate (M00011)
  Glyoxylate cycle (M00012)
  Glycolysis, core module involving three-carbon compounds (M00002)
  Pentose phosphate pathway (Pentose phosphate cycle) (M00004)
  PRPP biosynthesis, ribose-5P => PRPP (M00005)
  Pentose phosphate pathway, oxidative phase, glucose-6P => ribulose-5P (M00006)
  Glycolysis (Embden-Meyerhof pathway), glucose => pyruvate (M00001)
  Pentose phosphate pathway, non-oxidative phase, fructose-6P => ribose-5P (M00007)
  Citrate cycle (TCA cycle, Krebs cycle) (M00009)
  Propanoyl-CoA metabolism, propanoyl-CoA => succinyl-CoA (M00741)
  Glycine cleavage system (M00621)
  Phosphate acetyltransferase-acetate kinase pathway, acetyl-CoA => acetate (M00579)
  CAM (Crassulacean acid metabolism), dark (M00168)
  Pyruvate oxidation, pyruvate => acetyl-CoA (M00307)
